Organism: Escherichia coli K-12 MG1655
Source: ECMDB

Proteins
1-acyl-sn-glycerol-3-phosphate acyltransferase (plsC, b3018, P26647); Acyl carrier protein (acpP, b1094, P0A6A8); CDP-diacylglycerol--serine O-phosphatidyltransferase (pssA, b2585, P23830); Cardiolipin synthase C (clsC, b1046, P75919); Glycerol-3-phosphate acyltransferase (plsB, b4041, P0A7A7); Glycerol-3-phosphate dehydrogenase [NAD(P)+] (gpsA, b3608, P0A6S7); Phosphatidate cytidylyltransferase (cdsA, b0175, P0ABG1); Phosphatidylglycerophosphatase A (pgpA, b0418, P18200); Phosphatidylglycerophosphatase B (pgpB, b1278, P0A924); Phosphatidylserine decarboxylase proenzyme (psd, b4160, P0A8K1)

Metabolites
CDP-DG(18:1(11Z)/10:0); CL(18:1(11Z)/10:0/10:0/10:0); Carbon dioxide; Coenzyme A; Cytidine monophosphate; Cytidine triphosphate; DG(18:1(11Z)/10:0/0:0); DG(19:1(9Z)/18:1(9Z)/0:0); Dihydroxyacetone phosphate; Ethanolamine; Glycerol 3-phosphate; Hydrogen ion; L-Serine; LPA(18:1(9Z)/0:0); NADP; NADPH; Octadecenoyl-CoA (N-C18:1CoA); PE(18:1(11Z)/10:0); PG(10:0(3-OH)/18:1(9Z)); PG(10:0/10:0); PG(18:1(9Z)/10:0(3-OH)); PGP(10:0(3-OH)/18:1(9Z)); PGP(18:1(9Z)/10:0(3-OH)); PS(18:1(11Z)/10:0); Phosphate; Pyrophosphate; Stearoyl-CoA; Water

Reactions of these enzymes among the pathway's metabolites
1. Dihydroxyacetone phosphate + Hydrogen Ion + NADPH => NADP + Glycerol 3-phosphate; enzyme: Glycerol-3-phosphate dehydrogenase [NAD(P)+] (gpsA)
2. DG(18:1(11Z)/10:0/0:0) + Cytidine triphosphate + Hydrogen Ion => CDP-DG(18:1(11Z)/10:0) + Pyrophosphate; enzyme: Phosphatidate cytidylyltransferase (cdsA)
3. CDP-DG(18:1(11Z)/10:0) + L-Serine => PS(18:1(11Z)/10:0) + Cytidine monophosphate + Hydrogen Ion; enzyme: CDP-diacylglycerol--serine O-phosphatidyltransferase (pssA)
4. PS(18:1(11Z)/10:0) + Hydrogen Ion => PE(18:1(11Z)/10:0) + Carbon dioxide; enzyme: Phosphatidylserine decarboxylase proenzyme (psd)
5. PE(18:1(11Z)/10:0) + PG(10:0/10:0) => Ethanolamine + CL(18:1(11Z)/10:0/10:0/10:0); enzyme: Cardiolipin synthase C (clsC)
6. 2 PGP(10:0(3-OH)/18:1(9Z)) + Water => 2 PG(10:0(3-OH)/18:1(9Z)) + Phosphate; enzyme: Phosphatidylglycerophosphatase A (pgpA), Phosphatidylglycerophosphatase B (pgpB)
7. 2 PGP(18:1(9Z)/10:0(3-OH)) + Water => 2 PG(18:1(9Z)/10:0(3-OH)) + Phosphate; enzyme: Phosphatidylglycerophosphatase A (pgpA), Phosphatidylglycerophosphatase B (pgpB)

Pathway: phospholipid biosynthesis (CL(18:1(11Z)/10:0/10:0/10:0)) (PW001976)